# Cardiolipin Biosynthesis CL(12:0/i-12:0/a-13:0/18:2(9Z,11Z)) (SMP0267228)

Organism: Mus musculus
Category: Metabolite Pathway / Metabolic

## Summary
Cardiolipin (CL) is an important component of the inner mitochondrial membrane where it constitutes about 20% of the total lipid composition. It is essential for the optimal function of numerous enzymes that are involved in mitochondrial energy metabolism (Wikipedia). Cardiolipin biosynthesis occurs mainly in the mitochondria, but there also exists an alternative synthesis route for CDP-diacylglycerol that takes place in the endoplasmic reticulum. This second route may supplement this pathway. All membrane-localized enzymes are coloured dark green in the image. First, dihydroxyacetone phosphate (or glycerone phosphate) from glycolysis is used by the cytosolic enzyme glycerol-3-phosphate dehydrogenase [NAD(+)] to synthesize sn-glycerol 3-phosphate. Second, the mitochondrial outer membrane enzyme glycerol-3-phosphate acyltransferase esterifies an acyl-group to the sn-1 position of sn-glycerol 3-phosphate to form 1-acyl-sn-glycerol 3-phosphate (lysophosphatidic acid or LPA). Third, the enzyme 1-acyl-sn-glycerol-3-phosphate acyltransferase converts LPA into phosphatidic acid (PA or 1,2-diacyl-sn-glycerol 3-phosphate) by esterifying an acyl-group to the sn-2 position of the glycerol backbone. PA is then transferred to the inner mitochondrial membrane to continue cardiolipin synthesis. Fourth, magnesium-dependent phosphatidate cytidylyltransferase catalyzes the conversion of PA into CDP-diacylglycerol. Fifth, CDP-diacylglycerol--glycerol-3-phosphate 3-phosphatidyltransferase synthesizes phosphatidylglycerophosphate (PGP). Sixth, phosphatidylglycerophosphatase and protein-tyrosine phosphatase dephosphorylates PGP to form phosphatidylglycerol (PG). Last, cardiolipin synthase catalyzes the synthesis of cardiolipin by transferring a phosphatidyl group from a second CDP-diacylglycerol to PG. It requires a divalent metal cation cofactor.

## References
PMID 3027100, PMID 3755721, PMID 3015943, PMID 1721057, PMID 16682971, PMID 16141072